# Biosynthesis of cofactors - Deinococcus proteolyticus
KEGG pathway dpt01240
Organism: Deinococcus proteolyticus (Prokaryotes > Bacteria > Deinococcota > Deinococcus)
Projected from a reference pathway through KEGG orthologs, so not all of it need apply to this organism.
Class: Pathway map

## Tetrahydrofolate biosynthesis, GTP => THF (module M00126, complete in this genome)
Step 1: GTP => Formamidopyrimidine nucleoside triphosphate. GTP + H2O <=> Formamidopyrimidine nucleoside triphosphate (R00428, EC 3.5.4.16). Catalysed by GTP cyclohydrolase IA: Deipr_0065.
Step 2: Formamidopyrimidine nucleoside triphosphate => 2,5-Diaminopyrimidine nucleoside triphosphate. Formamidopyrimidine nucleoside triphosphate + H2O <=> 2,5-Diaminopyrimidine nucleoside triphosphate + Formate (R05046, EC 3.5.4.16). Catalysed by GTP cyclohydrolase IA: Deipr_0065.
Step 3: 2,5-Diaminopyrimidine nucleoside triphosphate <=> 2,5-Diamino-6-(5'-triphosphoryl-3',4'-trihydroxy-2'-oxopentyl)-amino-4-oxopyrimidine (R05048, EC 3.5.4.16). Catalysed by GTP cyclohydrolase IA: Deipr_0065.
Step 4: 2,5-Diamino-6-(5'-triphosphoryl-3',4'-trihydroxy-2'-oxopentyl)-amino-4-oxopyrimidine => 7,8-Dihydroneopterin 3'-triphosphate. 7,8-Dihydroneopterin 3'-triphosphate + H2O <=> 2,5-Diamino-6-(5'-triphosphoryl-3',4'-trihydroxy-2'-oxopentyl)-amino-4-oxopyrimidine (R04639, EC 3.5.4.16). Catalysed by GTP cyclohydrolase IA: Deipr_0065.
Step 5: 7,8-Dihydroneopterin 3'-triphosphate => Dihydroneopterin phosphate. Reaction R04638. No gene is listed for this step.
Step 6: Dihydroneopterin phosphate => 7,8-Dihydroneopterin. Reaction R04621. No gene is listed for this step.
Alternative to steps 5-6: 7,8-Dihydroneopterin 3'-triphosphate => 7,8-Dihydroneopterin. 7,8-Dihydroneopterin 3'-triphosphate + 3 H2O <=> 7,8-Dihydroneopterin + 3 Orthophosphate (R04620, EC 3.1.3.1). Catalysed by alkaline phosphatase D: Deipr_2540.
Step 7: 7,8-Dihydroneopterin => 6-(Hydroxymethyl)-7,8-dihydropterin. 7,8-Dihydroneopterin <=> Glycolaldehyde + 6-(Hydroxymethyl)-7,8-dihydropterin (R03504, EC 4.1.2.25). Catalysed by 7,8-dihydroneopterin aldolase/epimerase/oxygenase: Deipr_1895.
Step 8: 6-(Hydroxymethyl)-7,8-dihydropterin => 6-Hydroxymethyl-7,8-dihydropterin diphosphate. ATP + 6-(Hydroxymethyl)-7,8-dihydropterin <=> AMP + 6-Hydroxymethyl-7,8-dihydropterin diphosphate (R03503, EC 2.7.6.3). Catalysed by 2-amino-4-hydroxy-6-hydroxymethyldihydropteridine diphosphokinase: Deipr_1894.
Step 9: From the product of step 7: 6-(Hydroxymethyl)-7,8-dihydropterin => Dihydropteroate. 6-(Hydroxymethyl)-7,8-dihydropterin + 4-Aminobenzoate <=> Dihydropteroate + H2O (R03066, EC 2.5.1.15). Catalysed by dihydropteroate synthase: Deipr_1896.
Step 10: From the product of step 8: 6-Hydroxymethyl-7,8-dihydropterin diphosphate => Dihydropteroate. 6-Hydroxymethyl-7,8-dihydropterin diphosphate + 4-Aminobenzoate <=> Diphosphate + Dihydropteroate (R03067, EC 2.5.1.15). Catalysed by dihydropteroate synthase: Deipr_1896.
Step 11: Dihydropteroate => Dihydrofolate. ATP + Dihydropteroate + L-Glutamate <=> ADP + Orthophosphate + Dihydrofolate (R02237, EC 6.3.2.12, 6.3.2.17). Catalysed by dihydrofolate synthase / folylpolyglutamate synthase: Deipr_0091, Deipr_1878.
Step 12: Dihydrofolate <=> Tetrahydrofolate. Tetrahydrofolate + NAD+ <=> Dihydrofolate + NADH + H+ (R00936, EC 1.5.1.3). Catalysed by dihydrofolate reductase: Deipr_1760. Alternatively: Tetrahydrofolate + NADP+ <=> Dihydrofolate + NADPH + H+ (R00939, EC 1.5.1.3). Catalysed by dihydrofolate reductase: Deipr_1760.

## Menaquinone biosynthesis, futalosine pathway (module M00930, complete in this genome)
Step 1: Chorismate => 3-[(1-Carboxyvinyl)oxy]benzoate. Chorismate <=> 3-[(1-Carboxyvinyl)oxy]benzoate + H2O (R10666, EC 4.2.1.151). Catalysed by chorismate dehydratase: Deipr_1943.
Step 2: 3-[(1-Carboxyvinyl)oxy]benzoate => 6-Amino-6-deoxyfutalosine. S-Adenosyl-L-methionine + 3-[(1-Carboxyvinyl)oxy]benzoate + H2O <=> 6-Amino-6-deoxyfutalosine + L-Methionine + HCO3- (R10667, EC 2.5.1.120). Catalysed by aminodeoxyfutalosine synthase: Deipr_1946.
Step 3: 6-Amino-6-deoxyfutalosine => Futalosine. 6-Amino-6-deoxyfutalosine + H2O <=> Futalosine + Ammonia (R10695, EC 3.5.4.40). Catalysed by aminodeoxyfutalosine deaminase: Deipr_1281.
Step 4: Futalosine => Dehypoxanthine futalosine. Futalosine + H2O <=> Dehypoxanthine futalosine + Hypoxanthine (R08587, EC 3.2.2.26). Catalysed by futalosine hydrolase: Deipr_0614.
Step 5: Dehypoxanthine futalosine => Cyclic dehypoxanthine futalosine. Dehypoxanthine futalosine + S-Adenosyl-L-methionine <=> Cyclic dehypoxanthine futalosine + 5'-Deoxyadenosine + L-Methionine (R08588, EC 1.21.98.1). Catalysed by cyclic dehypoxanthinyl futalosine synthase: Deipr_1932.
Step 6: Cyclic dehypoxanthine futalosine => 1,4-Dihydroxy-6-naphthoate. Cyclic dehypoxanthine futalosine <=> 1,4-Dihydroxy-6-naphthoate + Glycerone (R08589, EC 4.1.99.29). Catalysed by 5,8-dihydroxy-2-naphthoate synthase: Deipr_0329.

## Pyrimidine ribonucleotide biosynthesis, UMP => UDP/UTP,CDP/CTP (module M00052, complete in this genome)
Step 1: UMP <=> UDP. ATP + UMP <=> ADP + UDP (R00158, EC 2.7.4.22). Catalysed by uridylate kinase: Deipr_0370.
Step 2: UDP <=> UTP. ATP + UDP <=> ADP + UTP (R00156, EC 2.7.4.6). Catalysed by nucleoside-diphosphate kinase: Deipr_1296.
Step 3: UTP => CTP. ATP + UTP + Ammonia <=> ADP + Orthophosphate + CTP (R00571, EC 6.3.4.2). Catalysed by CTP synthase: Deipr_0504. Alternatively: ATP + UTP + L-Glutamine + H2O <=> ADP + Orthophosphate + CTP + L-Glutamate (R00573, EC 6.3.4.2). Catalysed by CTP synthase: Deipr_0504.
Step 4: CTP <=> CDP. ATP + CDP <=> ADP + CTP (R00570, EC 2.7.4.6). Catalysed by nucleoside-diphosphate kinase: Deipr_1296.

## Pantothenate biosynthesis, valine/L-aspartate => pantothenate (module M00119, complete in this genome)
Step 1: L-Valine <=> 3-Methyl-2-oxobutanoic acid. L-Valine + 2-Oxoglutarate <=> 3-Methyl-2-oxobutanoic acid + L-Glutamate (R01214, EC 2.6.1.42). Catalysed by branched-chain amino acid aminotransferase: Deipr_1510.
Step 2: 3-Methyl-2-oxobutanoic acid => 2-Dehydropantoate. 5,10-Methylenetetrahydrofolate + 3-Methyl-2-oxobutanoic acid + H2O <=> Tetrahydrofolate + 2-Dehydropantoate (R01226, EC 2.1.2.11). Catalysed by 3-methyl-2-oxobutanoate hydroxymethyltransferase: Deipr_0309.
Step 3: 2-Dehydropantoate => (R)-Pantoate. (R)-Pantoate + NADP+ <=> 2-Dehydropantoate + NADPH + H+ (R02472, EC 1.1.1.169). Catalysed by 2-dehydropantoate 2-reductase: Deipr_0570.
Step 4: New starting compound: L-Aspartate => beta-Alanine. L-Aspartate <=> beta-Alanine + CO2 (R00489, EC 4.1.1.11). Catalysed by aspartate 1-decarboxylase: Deipr_0757.
Step 5: (R)-Pantoate + beta-Alanine => Pantothenate. ATP + (R)-Pantoate + beta-Alanine <=> AMP + Diphosphate + Pantothenate (R02473, EC 6.3.2.1). Catalysed by pantoate--beta-alanine ligase: Deipr_0827.

## Coenzyme A biosynthesis, pantothenate => CoA (module M00120, complete in this genome)
Step 1: Pantothenate => D-4'-Phosphopantothenate. ATP + Pantothenate <=> ADP + D-4'-Phosphopantothenate (R03018, EC 2.7.1.33). Catalysed by type III pantothenate kinase: Deipr_1343.
Step 2: D-4'-Phosphopantothenate => (R)-4'-Phosphopantothenoyl-L-cysteine. CTP + D-4'-Phosphopantothenate + L-Cysteine <=> CMP + Diphosphate + (R)-4'-Phosphopantothenoyl-L-cysteine (R04231, EC 6.3.2.5). Catalysed by phosphopantothenoylcysteine decarboxylase / phosphopantothenate---cysteine ligase: Deipr_1506.
Step 3: (R)-4'-Phosphopantothenoyl-L-cysteine => Pantetheine 4'-phosphate. (R)-4'-Phosphopantothenoyl-L-cysteine <=> Pantetheine 4'-phosphate + CO2 (R03269, EC 4.1.1.36). Catalysed by phosphopantothenoylcysteine decarboxylase / phosphopantothenate---cysteine ligase: Deipr_1506.
Step 4: Pantetheine 4'-phosphate => Dephospho-CoA. ATP + Pantetheine 4'-phosphate <=> Diphosphate + Dephospho-CoA (R03035, EC 2.7.7.3). Catalysed by pantetheine-phosphate adenylyltransferase: Deipr_0374.
Step 5: Dephospho-CoA => CoA. ATP + Dephospho-CoA <=> ADP + CoA (R00130, EC 2.7.1.24). Catalysed by dephospho-CoA kinase: Deipr_0850.

## Molybdenum cofactor biosynthesis, GTP => molybdenum cofactor (module M00880, complete in this genome)
Step 1: GTP => (8S)-3',8-Cyclo-7,8-dihydroguanosine 5'-triphosphate. GTP + S-Adenosyl-L-methionine + Reduced acceptor <=> (8S)-3',8-Cyclo-7,8-dihydroguanosine 5'-triphosphate + 5'-Deoxyadenosine + L-Methionine + Acceptor (R09394, EC 4.1.99.22). Catalysed by GTP 3',8-cyclase: Deipr_2599.
Step 2: (8S)-3',8-Cyclo-7,8-dihydroguanosine 5'-triphosphate => Precursor Z. (8S)-3',8-Cyclo-7,8-dihydroguanosine 5'-triphosphate + H2O <=> Precursor Z + Diphosphate (R11372, EC 4.6.1.17). Catalysed by cyclic pyranopterin monophosphate synthase: Deipr_0045.
Step 3: Precursor Z => Molybdopterin. Precursor Z + 2 Thiocarboxy-[sulfur-carrier protein] <=> Molybdopterin + 2 Sulfur-carrier protein (R09395, EC 2.8.1.12). Catalysed by MoaE-MoaD fusion protein: Deipr_2090.
Step 4: Molybdopterin => Adenylated molybdopterin. ATP + Molybdopterin <=> Diphosphate + Adenylated molybdopterin (R09726, EC 2.7.7.75). Catalysed by molybdopterin adenylyltransferase: Deipr_0980.
Step 5: Adenylated molybdopterin => Molybdoenzyme molybdenum cofactor. Adenylated molybdopterin + Molybdate <=> Molybdoenzyme molybdenum cofactor + AMP + H2O (R09735, EC 2.10.1.1). Catalysed by molybdopterin molybdotransferase: Deipr_0170.

## Adenine ribonucleotide biosynthesis, IMP => ADP,ATP (module M00049, complete in this genome)
Step 1: IMP => N6-(1,2-Dicarboxyethyl)-AMP. GTP + IMP + L-Aspartate <=> GDP + Orthophosphate + N6-(1,2-Dicarboxyethyl)-AMP (R01135, EC 6.3.4.4). Catalysed by adenylosuccinate synthase: Deipr_0064.
Step 2: N6-(1,2-Dicarboxyethyl)-AMP => AMP. N6-(1,2-Dicarboxyethyl)-AMP <=> Fumarate + AMP (R01083, EC 4.3.2.2). Catalysed by adenylosuccinate lyase: Deipr_1237.
Step 3: AMP => ADP. ATP + AMP <=> 2 ADP (R00127, EC 2.7.4.3). Catalysed by adenylate kinase: Deipr_0415.
Step 4: ADP => ATP. ATP + NDP <=> ADP + Nucleoside triphosphate (R00331, EC 2.7.4.6). Catalysed by nucleoside-diphosphate kinase: Deipr_1296.

## C1-unit interconversion, prokaryotes (module M00140, complete in this genome)
Step 1: Tetrahydrofolate => 5,10-Methylenetetrahydrofolate. 5,10-Methylenetetrahydrofolate + Glycine + H2O <=> Tetrahydrofolate + L-Serine (R00945, EC 2.1.2.1). Catalysed by glycine hydroxymethyltransferase: Deipr_1567.
Step 2: 5,10-Methylenetetrahydrofolate <=> 5,10-Methenyltetrahydrofolate. 5,10-Methylenetetrahydrofolate + NADP+ <=> 5,10-Methenyltetrahydrofolate + NADPH (R01220, EC 1.5.1.5). Catalysed by methylenetetrahydrofolate dehydrogenase (NADP+) / methenyltetrahydrofolate cyclohydrolase: Deipr_0052, Deipr_1422.
Step 3: 5,10-Methenyltetrahydrofolate <=> 10-Formyltetrahydrofolate. 5,10-Methenyltetrahydrofolate + H2O <=> 10-Formyltetrahydrofolate + H+ (R01655, EC 3.5.4.9). Catalysed by methylenetetrahydrofolate dehydrogenase (NADP+) / methenyltetrahydrofolate cyclohydrolase: Deipr_0052, Deipr_1422.
Step 4: 10-Formyltetrahydrofolate => Tetrahydrofolate. Tetrahydrofolate + Formate + ATP <=> ADP + Orthophosphate + 10-Formyltetrahydrofolate (R00943, EC 6.3.4.3). Catalysed by formate--tetrahydrofolate ligase: Deipr_2145.

## Lipoic acid biosynthesis, plants and bacteria, octanoyl-ACP => dihydrolipoyl-E2/H (module M00881, complete in this genome)
Step 1: Octanoyl-[acp] => [Lipoyl-carrier protein E2]-N6-octanoyl-L-lysine. Octanoyl-[acp] + Lipoyl-carrier protein E2 <=> [Lipoyl-carrier protein E2]-N6-octanoyl-L-lysine + Acyl-carrier protein (R12427, EC 2.3.1.181). Catalysed by lipoyl(octanoyl) transferase: Deipr_1589.
Step 2: [Lipoyl-carrier protein E2]-N6-octanoyl-L-lysine => Enzyme N6-(dihydrolipoyl)lysine. [Lipoyl-carrier protein E2]-N6-octanoyl-L-lysine + [Fe-S] cluster scaffold protein carrying a [4Fe-4S]2+ cluster + 2 S-Adenosyl-L-methionine + 2 Reduced [2Fe-2S] ferredoxin + 8 H+ <=> Enzyme N6-(dihydrolipoyl)lysine + [Fe-S] cluster scaffold protein + 2 Hydrogen sulfide + 4 Fe2+ + 2 L-Methionine + 2 5'-Deoxyadenosine + 2 Oxidized [2Fe-2S] ferredoxin (R12423, EC 2.8.1.8). Catalysed by lipoyl synthase: Deipr_1590.
Step 3: From the substrate of step 1: Octanoyl-[acp] => [Glycine cleavage system H]-N6-octanoyl-L-lysine. Octanoyl-[acp] + Glycine cleavage system H <=> [Glycine cleavage system H]-N6-octanoyl-L-lysine + Acyl-carrier protein (R12428, EC 2.3.1.181). Catalysed by lipoyl(octanoyl) transferase: Deipr_1589.
Step 4: [Glycine cleavage system H]-N6-octanoyl-L-lysine => Dihydrolipoylprotein. [Glycine cleavage system H]-N6-octanoyl-L-lysine + [Fe-S] cluster scaffold protein carrying a [4Fe-4S]2+ cluster + 2 S-Adenosyl-L-methionine + 2 Reduced [2Fe-2S] ferredoxin + 8 H+ <=> Dihydrolipoylprotein + [Fe-S] cluster scaffold protein + 2 Hydrogen sulfide + 4 Fe2+ + 2 L-Methionine + 2 5'-Deoxyadenosine + 2 Oxidized [2Fe-2S] ferredoxin (R12424, EC 2.8.1.8). Catalysed by lipoyl synthase: Deipr_1590.

## Heme biosynthesis, plants and bacteria, glutamate => heme (module M00121, partly present)
Step 1: L-Glutamate => L-Glutamyl-tRNA(Glu). tRNA(Glu) + L-Glutamate + ATP <=> L-Glutamyl-tRNA(Glu) + Diphosphate + AMP (R05578, EC 6.1.1.17). Catalysed by glutamyl-tRNA synthetase: Deipr_0825, Deipr_1009.
Step 2: L-Glutamyl-tRNA(Glu) => (S)-4-Amino-5-oxopentanoate. L-Glutamyl-tRNA(Glu) + NADPH + H+ <=> (S)-4-Amino-5-oxopentanoate + tRNA(Glu) + NADP+ (R04109, EC 1.2.1.70). Catalysed by glutamyl-tRNA reductase: Deipr_1429.
Step 3: (S)-4-Amino-5-oxopentanoate => 5-Aminolevulinate. 5-Aminolevulinate <=> (S)-4-Amino-5-oxopentanoate (R02272, EC 5.4.3.8). Catalysed by glutamate-1-semialdehyde 2,1-aminomutase: Deipr_0794.
Step 4: 5-Aminolevulinate => Porphobilinogen. 2 5-Aminolevulinate <=> Porphobilinogen + 2 H2O (R00036, EC 4.2.1.24). Catalysed by porphobilinogen synthase: Deipr_0991.
Step 5: Porphobilinogen => Hydroxymethylbilane. 4 Porphobilinogen + H2O <=> Hydroxymethylbilane + 4 Ammonia (R00084, EC 2.5.1.61). Catalysed by hydroxymethylbilane synthase: Deipr_0186.
Step 6: Hydroxymethylbilane => Uroporphyrinogen III. Hydroxymethylbilane <=> Uroporphyrinogen III + H2O (R03165, EC 4.2.1.75). Catalysed by uroporphyrinogen-III synthase: Deipr_1430.
Step 7: Uroporphyrinogen III => Coproporphyrinogen III. Uroporphyrinogen III <=> Coproporphyrinogen III + 4 CO2 (R03197, EC 4.1.1.37). Catalysed by uroporphyrinogen decarboxylase: Deipr_2132.
Step 8: Coproporphyrinogen III => Protoporphyrinogen IX. Reaction R03220 or R06895. No gene is listed for this step.
Step 9: Protoporphyrinogen IX => Protoporphyrin. Protoporphyrinogen IX + 3 Oxygen <=> Protoporphyrin + 3 Hydrogen peroxide (R03222, EC 1.3.3.4). Catalysed by protoporphyrinogen/coproporphyrinogen III oxidase: Deipr_2130.
Step 10: Protoporphyrin => Heme. Protoporphyrin + Fe2+ <=> Heme + 2 H+ (R00310, EC 4.98.1.1). Catalysed by protoporphyrin/coproporphyrin ferrochelatase: Deipr_2131.

## Riboflavin biosynthesis, plants and bacteria, GTP => riboflavin/FMN/FAD (module M00125, partly present)
Step 1: GTP => 2,5-Diamino-6-(5-phospho-D-ribosylamino)pyrimidin-4(3H)-one. GTP + 4 H2O <=> Formate + 2,5-Diamino-6-(5-phospho-D-ribosylamino)pyrimidin-4(3H)-one + 2 Orthophosphate (R00425, EC 3.5.4.25). Catalysed by 3,4-dihydroxy 2-butanone 4-phosphate synthase / GTP cyclohydrolase II: Deipr_1595.
Step 2: 2,5-Diamino-6-(5-phospho-D-ribosylamino)pyrimidin-4(3H)-one => 5-Amino-6-(5'-phosphoribosylamino)uracil. 2,5-Diamino-6-(5-phospho-D-ribosylamino)pyrimidin-4(3H)-one + H2O <=> 5-Amino-6-(5'-phosphoribosylamino)uracil + Ammonia (R03459, EC 3.5.4.26). Catalysed by diaminohydroxyphosphoribosylaminopyrimidine deaminase / 5-amino-6-(5-phosphoribosylamino)uracil reductase: Deipr_1597.
Step 3: 5-Amino-6-(5'-phosphoribosylamino)uracil => 5-Amino-6-(5'-phospho-D-ribitylamino)uracil. 5-Amino-6-(5'-phospho-D-ribitylamino)uracil + NADP+ <=> 5-Amino-6-(5'-phosphoribosylamino)uracil + NADPH + H+ (R03458, EC 1.1.1.193). Catalysed by diaminohydroxyphosphoribosylaminopyrimidine deaminase / 5-amino-6-(5-phosphoribosylamino)uracil reductase: Deipr_1597.
Step 4: 5-Amino-6-(5'-phospho-D-ribitylamino)uracil => 5-Amino-6-(1-D-ribitylamino)uracil. Reaction R07280. No gene is listed for this step.
Step 5: New starting compound: D-Ribulose 5-phosphate => L-3,4-Dihydroxybutan-2-one 4-phosphate. D-Ribulose 5-phosphate <=> L-3,4-Dihydroxybutan-2-one 4-phosphate + Formate (R07281, EC 4.1.99.12). Catalysed by 3,4-dihydroxy 2-butanone 4-phosphate synthase / GTP cyclohydrolase II: Deipr_1595.
Step 6: 5-Amino-6-(1-D-ribitylamino)uracil + L-3,4-Dihydroxybutan-2-one 4-phosphate => 6,7-Dimethyl-8-(D-ribityl)lumazine. 5-Amino-6-(1-D-ribitylamino)uracil + L-3,4-Dihydroxybutan-2-one 4-phosphate <=> 6,7-Dimethyl-8-(D-ribityl)lumazine + 2 H2O + Orthophosphate (R04457, EC 2.5.1.78). Catalysed by 6,7-dimethyl-8-ribityllumazine synthase: Deipr_0304.
Step 7: 6,7-Dimethyl-8-(D-ribityl)lumazine => Riboflavin. 2 6,7-Dimethyl-8-(D-ribityl)lumazine <=> Riboflavin + 5-Amino-6-(1-D-ribitylamino)uracil (R00066, EC 2.5.1.9). Catalysed by riboflavin synthase: Deipr_1596.
Step 8: Riboflavin => FMN. ATP + Riboflavin <=> ADP + FMN (R00549, EC 2.7.1.26). Catalysed by riboflavin kinase / FMN adenylyltransferase: Deipr_0334.
Step 9: FMN => FAD. ATP + FMN <=> Diphosphate + FAD (R00161, EC 2.7.7.2). Catalysed by riboflavin kinase / FMN adenylyltransferase: Deipr_0334.

## Pimeloyl-ACP biosynthesis, BioC-BioH pathway, malonyl-ACP => pimeloyl-ACP (module M00572, partly present)
Step 1: Malonyl-[acyl-carrier protein] => Malonyl-[acp] methyl ester. Reaction R09543. No gene is listed for this step.
Step 2: Malonyl-[acp] methyl ester => 3-Ketoglutaryl-[acp] methyl ester. Malonyl-[acp] methyl ester + Malonyl-[acyl-carrier protein] <=> 3-Ketoglutaryl-[acp] methyl ester + CO2 + Acyl-carrier protein (R10115, EC 2.3.1.179). Catalysed by 3-oxoacyl-[acyl-carrier-protein] synthase II: Deipr_1795.
Step 3: 3-Ketoglutaryl-[acp] methyl ester => 3-Hydroxyglutaryl-[acp] methyl ester. 3-Ketoglutaryl-[acp] methyl ester + NADPH + H+ <=> 3-Hydroxyglutaryl-[acp] methyl ester + NADP+ (R10116, EC 1.1.1.100). Catalysed by 3-oxoacyl-[acyl-carrier protein] reductase: Deipr_0787, Deipr_1797, Deipr_2219, Deipr_2662.
Step 4: 3-Hydroxyglutaryl-[acp] methyl ester => Enoylglutaryl-[acp] methyl ester. 3-Hydroxyglutaryl-[acp] methyl ester <=> Enoylglutaryl-[acp] methyl ester + H2O (R10117, EC 4.2.1.59). Catalysed by 3-hydroxyacyl-[acyl-carrier-protein] dehydratase: Deipr_0543.
Step 5: Enoylglutaryl-[acp] methyl ester => Glutaryl-[acp] methyl ester. Enoylglutaryl-[acp] methyl ester + NADPH + H+ <=> Glutaryl-[acp] methyl ester + NADP+ (R10118, EC 1.3.1.10). Catalysed by enoyl-[acyl-carrier protein] reductase I: Deipr_1317.
Step 6: Glutaryl-[acp] methyl ester => 3-Ketopimeloyl-[acp] methyl ester. Glutaryl-[acp] methyl ester + Malonyl-[acyl-carrier protein] <=> 3-Ketopimeloyl-[acp] methyl ester + CO2 + Acyl-carrier protein (R10119, EC 2.3.1.179). Catalysed by 3-oxoacyl-[acyl-carrier-protein] synthase II: Deipr_1795.
Step 7: 3-Ketopimeloyl-[acp] methyl ester => 3-Hydroxypimeloyl-[acp] methyl ester. 3-Ketopimeloyl-[acp] methyl ester + NADPH + H+ <=> 3-Hydroxypimeloyl-[acp] methyl ester + NADP+ (R10120, EC 1.1.1.100). Catalysed by 3-oxoacyl-[acyl-carrier protein] reductase: Deipr_0787, Deipr_1797, Deipr_2219, Deipr_2662.
Step 8: 3-Hydroxypimeloyl-[acp] methyl ester => Enoylpimeloyl-[acp] methyl ester. 3-Hydroxypimeloyl-[acp] methyl ester <=> Enoylpimeloyl-[acp] methyl ester + H2O (R10121, EC 4.2.1.59). Catalysed by 3-hydroxyacyl-[acyl-carrier-protein] dehydratase: Deipr_0543.
Step 9: Enoylpimeloyl-[acp] methyl ester => Pimeloyl-[acyl-carrier protein] methyl ester. Enoylpimeloyl-[acp] methyl ester + NADPH + H+ <=> Pimeloyl-[acyl-carrier protein] methyl ester + NADP+ (R10122, EC 1.3.1.10). Catalysed by enoyl-[acyl-carrier protein] reductase I: Deipr_1317.
Step 10: Pimeloyl-[acyl-carrier protein] methyl ester => Pimeloyl-[acyl-carrier protein]. Reaction R09725. No gene is listed for this step.

## Heme biosynthesis, bacteria, glutamyl-tRNA => coproporphyrin III => heme (module M00926, partly present)
Step 1: L-Glutamyl-tRNA(Glu) => (S)-4-Amino-5-oxopentanoate. Reaction R04109 (Deipr_1429), as in step 2 of module M00121.
Step 2: (S)-4-Amino-5-oxopentanoate => 5-Aminolevulinate. Reaction R02272 (Deipr_0794), as in step 3 of module M00121.
Step 3: 5-Aminolevulinate => Porphobilinogen. Reaction R00036 (Deipr_0991), as in step 4 of module M00121.
Step 4: Porphobilinogen => Hydroxymethylbilane. Reaction R00084 (Deipr_0186), as in step 5 of module M00121.
Step 5: Hydroxymethylbilane => Uroporphyrinogen III. Reaction R03165 (Deipr_1430), as in step 6 of module M00121.
Step 6: Uroporphyrinogen III => Coproporphyrinogen III. Reaction R03197 (Deipr_2132), as in step 7 of module M00121.
Step 7: Coproporphyrinogen III => Coproporphyrin III. Coproporphyrinogen III + 3 Oxygen <=> Coproporphyrin III + 3 Hydrogen peroxide (R04178, EC 1.3.3.15). Catalysed by protoporphyrinogen/coproporphyrinogen III oxidase: Deipr_2130.
Step 8: Coproporphyrin III => Fe-coproporphyrin III. Fe-coproporphyrin III + 2 H+ <=> Coproporphyrin III + Fe2+ (R11329, EC 4.99.1.9). Catalysed by protoporphyrin/coproporphyrin ferrochelatase: Deipr_2131.
Step 9: Fe-coproporphyrin III => Heme. Reaction R11522. No gene is listed for this step.

## De novo pyrimidine biosynthesis, glutamine (+ PRPP) => UMP (module M00051, partly present)
Step 1: L-Glutamine => Carbamoyl phosphate. 2 ATP + L-Glutamine + HCO3- + H2O <=> 2 ADP + Orthophosphate + L-Glutamate + Carbamoyl phosphate (R00575, EC 6.3.5.5). Catalysed by carbamoyl-phosphate synthase large subunit: Deipr_0524; carbamoyl-phosphate synthase small subunit: Deipr_0218.
Step 2: Carbamoyl phosphate => N-Carbamoyl-L-aspartate. Carbamoyl phosphate + L-Aspartate <=> Orthophosphate + N-Carbamoyl-L-aspartate (R01397, EC 2.1.3.2). Catalysed by aspartate carbamoyltransferase catalytic subunit: Deipr_1409.
Step 3: N-Carbamoyl-L-aspartate => (S)-Dihydroorotate. (S)-Dihydroorotate + H2O <=> N-Carbamoyl-L-aspartate (R01993, EC 3.5.2.3). Catalysed by dihydroorotase: Deipr_1407.
Step 4: (S)-Dihydroorotate => Orotate. (S)-Dihydroorotate + Quinone <=> Orotate + Hydroquinone (R01868, EC 1.3.5.2). Catalysed by dihydroorotate dehydrogenase: Deipr_1258.
Step 5: Orotate + 5-Phospho-alpha-D-ribose 1-diphosphate => Orotidine 5'-phosphate. Orotidine 5'-phosphate + Diphosphate <=> Orotate + 5-Phospho-alpha-D-ribose 1-diphosphate (R01870, EC 2.4.2.10). Catalysed by orotate phosphoribosyltransferase: Deipr_0303, Deipr_1387.
Step 6: Orotidine 5'-phosphate => UMP. Orotidine 5'-phosphate <=> UMP + CO2 (R00965, EC 4.1.1.23). Catalysed by orotidine-5'-phosphate decarboxylase: Deipr_1304.

## Cobalamin biosynthesis, cobyrinate a,c-diamide => cobalamin (module M00122, partly present)
Step 1: Cob(II)yrinate a,c diamide => Adenosyl cobyrinate a,c diamide. 2 ATP + 2 Cob(II)yrinate a,c diamide + [Reduced NADPH---hemoprotein reductase] <=> 2 Triphosphate + 2 Adenosyl cobyrinate a,c diamide + [Oxidized NADPH---hemoprotein reductase] (R12184, EC 2.5.1.17). Catalysed by cob(I)alamin adenosyltransferase: Deipr_0899; cob(I)alamin adenosyltransferase: Deipr_2605.
Step 2: Adenosyl cobyrinate a,c diamide => Adenosyl cobyrinate hexaamide. Reaction R05225. No gene is listed for this step.
Step 3: Adenosyl cobyrinate hexaamide => Adenosyl cobinamide. Reaction R07302. No gene is listed for this step.
Step 4: Adenosyl cobinamide => Adenosyl cobinamide phosphate. Adenosyl cobinamide + ATP <=> Adenosyl cobinamide phosphate + ADP (R05221, EC 2.7.1.156). Catalysed by adenosylcobinamide kinase / adenosylcobinamide-phosphate guanylyltransferase: Deipr_2602. Alternatively: Adenosyl cobinamide + GTP <=> Adenosyl cobinamide phosphate + GDP (R06558, EC 2.7.1.156). Catalysed by adenosylcobinamide kinase / adenosylcobinamide-phosphate guanylyltransferase: Deipr_2602.
Step 5: Adenosyl cobinamide phosphate => Adenosine-GDP-cobinamide. Adenosyl cobinamide phosphate + GTP <=> Adenosine-GDP-cobinamide + Diphosphate (R05222, EC 2.7.7.62). Catalysed by adenosylcobinamide kinase / adenosylcobinamide-phosphate guanylyltransferase: Deipr_2602.
Step 6: New starting compound: Dimethylbenzimidazole => N1-(5-Phospho-alpha-D-ribosyl)-5,6-dimethylbenzimidazole. Nicotinate D-ribonucleotide + Dimethylbenzimidazole <=> Nicotinate + N1-(5-Phospho-alpha-D-ribosyl)-5,6-dimethylbenzimidazole + H+ (R04148, EC 2.4.2.21). Catalysed by nicotinate-nucleotide--dimethylbenzimidazole phosphoribosyltransferase: Deipr_2601.
Step 7: N1-(5-Phospho-alpha-D-ribosyl)-5,6-dimethylbenzimidazole => alpha-Ribazole. Reaction R04594. No gene is listed for this step.
Step 8: Adenosine-GDP-cobinamide + alpha-Ribazole => Cobamide coenzyme. Cobamide coenzyme + GMP <=> Adenosine-GDP-cobinamide + alpha-Ribazole (R05223, EC 2.7.8.26). Catalysed by adenosylcobinamide-GDP ribazoletransferase: Deipr_2600.

## Thiamine biosynthesis, prokaryotes, AIR (+ DXP/glycine) => TMP/TPP (module M00895, partly present)
Step 1: Sulfur-carrier protein => Adenylyl-[sulfur-carrier protein]. Reaction R07459. No gene is listed for this step.
Step 2: Adenylyl-[sulfur-carrier protein] => Thiocarboxy-[sulfur-carrier protein]. Reaction R07461. No gene is listed for this step.
Step 3: New starting compound: Glycine => Iminoglycine. Glycine + Oxygen <=> Iminoglycine + Hydrogen peroxide (R07463, EC 1.4.3.19). Catalysed by glycine oxidase: Deipr_2073.
Step 4: 1-Deoxy-D-xylulose 5-phosphate + Iminoglycine + Thiocarboxy-[sulfur-carrier protein] => 2-[(2R,5Z)-2-Carboxy-4-methylthiazol-5(2H)-ylidene]ethyl phosphate. 1-Deoxy-D-xylulose 5-phosphate + Iminoglycine + Thiocarboxy-[sulfur-carrier protein] <=> 2-[(2R,5Z)-2-Carboxy-4-methylthiazol-5(2H)-ylidene]ethyl phosphate + Sulfur-carrier protein + 2 H2O (R10247, EC 2.8.1.10). Catalysed by thiazole synthase: Deipr_2074.
Step 5: 2-[(2R,5Z)-2-Carboxy-4-methylthiazol-5(2H)-ylidene]ethyl phosphate => 2-(2-Carboxy-4-methylthiazol-5-yl)ethyl phosphate. Reaction R09977. No gene is listed for this step.
Step 6: New starting compound: Aminoimidazole ribotide => 4-Amino-2-methyl-5-(phosphooxymethyl)pyrimidine. Aminoimidazole ribotide + S-Adenosyl-L-methionine <=> 4-Amino-2-methyl-5-(phosphooxymethyl)pyrimidine + 5'-Deoxyadenosine + L-Methionine + Formate + CO (R03472, EC 4.1.99.17). Catalysed by phosphomethylpyrimidine synthase: Deipr_2077.
Step 7: 4-Amino-2-methyl-5-(phosphooxymethyl)pyrimidine => 4-Amino-5-hydroxymethyl-2-methylpyrimidine diphosphate. ATP + 4-Amino-2-methyl-5-(phosphooxymethyl)pyrimidine <=> ADP + 4-Amino-5-hydroxymethyl-2-methylpyrimidine diphosphate (R04509, EC 2.7.4.7). Catalysed by hydroxymethylpyrimidine/phosphomethylpyrimidine kinase: Deipr_2072.
Step 8: 4-Amino-5-hydroxymethyl-2-methylpyrimidine diphosphate + 2-(2-Carboxy-4-methylthiazol-5-yl)ethyl phosphate => Thiamin monophosphate. 4-Amino-5-hydroxymethyl-2-methylpyrimidine diphosphate + 2-(2-Carboxy-4-methylthiazol-5-yl)ethyl phosphate <=> Thiamin monophosphate + Diphosphate + CO2 (R10712, EC 2.5.1.3). Catalysed by thiamine-phosphate pyrophosphorylase: Deipr_2076.
Step 9: Thiamin monophosphate => Thiamin diphosphate. Reaction R00617. No gene is listed for this step.

## Further reactions
Cobyrinate => Cob(II)yrinate a,c diamide. Cobyrinate + 2 L-Glutamine + 2 ATP + 2 H2O <=> Cob(II)yrinate a,c diamide + 2 L-Glutamate + 2 ADP + 2 Orthophosphate (R05815, EC 6.3.5.11). Catalysed by cobyrinic acid a,c-diamide synthase: Deipr_2604.
1,4-Dihydroxy-2-naphthoyl-CoA => 1,4-Dihydroxy-2-naphthoate. 1,4-Dihydroxy-2-naphthoyl-CoA + H2O <=> 1,4-Dihydroxy-2-naphthoate + CoA (R07262, EC 3.1.2.28). Catalysed by 1,4-dihydroxy-2-naphthoyl-CoA hydrolase: Deipr_0151.
Hydrogenobyrinate => Hydrogenobyrinate a,c diamide. Hydrogenobyrinate + 2 L-Glutamine + 2 ATP + 2 H2O <=> Hydrogenobyrinate a,c diamide + 2 Orthophosphate + 2 L-Glutamate + 2 ADP (R05224, EC 6.3.5.9). Catalysed by cobyrinic acid a,c-diamide synthase: Deipr_2604.
Demethylmenaquinol => Menaquinol. Demethylmenaquinol + S-Adenosyl-L-methionine <=> Menaquinol + S-Adenosyl-L-homocysteine (R09736, EC 2.1.1.163). Catalysed by demethylmenaquinone methyltransferase / 2-methoxy-6-polyprenyl-1,4-benzoquinol methylase: Deipr_1995.
4-Hydroxybenzoate + all-trans-Polyprenyl diphosphate => 4-Hydroxy-3-polyprenylbenzoate. all-trans-Polyprenyl diphosphate + 4-Hydroxybenzoate <=> 4-Hydroxy-3-polyprenylbenzoate + Diphosphate (R05000, EC 2.5.1.39). Catalysed by 4-hydroxybenzoate polyprenyltransferase: Deipr_1500.
4-Hydroxy-3-polyprenylbenzoate => 2-Polyprenylphenol. 2-Polyprenylphenol + CO2 <=> 4-Hydroxy-3-polyprenylbenzoate (R04985, EC 4.1.1.98). Catalysed by 4-hydroxy-3-polyprenylbenzoate decarboxylase: Deipr_0378; flavin prenyltransferase: Deipr_1626.
2-Methoxy-6-all-trans-polyprenyl-1,4-benzoquinol => 5-Methoxy-2-methyl-3-(all-trans-polyprenyl)benzene-1,4-diol. S-Adenosyl-L-methionine + 2-Methoxy-6-all-trans-polyprenyl-1,4-benzoquinol <=> S-Adenosyl-L-homocysteine + 5-Methoxy-2-methyl-3-(all-trans-polyprenyl)benzene-1,4-diol (R09737, EC 2.1.1.201). Catalysed by demethylmenaquinone methyltransferase / 2-methoxy-6-polyprenyl-1,4-benzoquinol methylase: Deipr_1995.
L-Tryptophan => L-Formylkynurenine. L-Tryptophan + Oxygen <=> L-Formylkynurenine (R00678, EC 1.13.11.11). Catalysed by tryptophan 2,3-dioxygenase: Deipr_2235.
L-Formylkynurenine => L-Kynurenine. L-Formylkynurenine + H2O <=> Formate + L-Kynurenine (R01959, EC 3.5.1.9). Catalysed by arylformamidase: Deipr_2232.
3-Hydroxy-L-kynurenine => 3-Hydroxyanthranilate. 3-Hydroxy-L-kynurenine + H2O <=> 3-Hydroxyanthranilate + L-Alanine (R02668, EC 3.7.1.3). Catalysed by kynureninase: Deipr_2230.
Deamino-NAD+ => NAD+. ATP + Deamino-NAD+ + Ammonia <=> AMP + Diphosphate + NAD+ (R00189, EC 6.3.1.5). Catalysed by NAD+ synthase: Deipr_1847.
L-Gulonate => L-Gulono-1,4-lactone. L-Gulono-1,4-lactone + H2O <=> L-Gulonate (R02933, EC 3.1.1.17). Catalysed by gluconolactonase: Deipr_1757.
2-Oxo-3-hydroxy-4-phosphobutanoate <=> O-Phospho-4-hydroxy-L-threonine. O-Phospho-4-hydroxy-L-threonine + 2-Oxoglutarate <=> 2-Oxo-3-hydroxy-4-phosphobutanoate + L-Glutamate (R05085, EC 2.6.1.52). Catalysed by phosphoserine aminotransferase: Deipr_2556.
Pyridoxine phosphate => Pyridoxal phosphate. Pyridoxine phosphate + Oxygen <=> Hydrogen peroxide + Pyridoxal phosphate (R00278, EC 1.4.3.5). Catalysed by pyridoxamine 5'-phosphate oxidase: Deipr_1033, Deipr_2663.
Thiamine => Thiamin diphosphate. ATP + Thiamine <=> AMP + Thiamin diphosphate (R00619, EC 2.7.6.2). Catalysed by thiamine pyrophosphokinase: Deipr_1122.
(2R)-O-Phospho-3-sulfolactate => (2R)-3-Sulfolactate. (2R)-O-Phospho-3-sulfolactate + H2O <=> (2R)-3-Sulfolactate + Orthophosphate (R05789, EC 3.1.3.71). Catalysed by 2-phosphosulfolactate phosphatase: Deipr_2016.
D-Ribose 5-phosphate + D-Glyceraldehyde 3-phosphate + L-Glutamine => Pyridoxal phosphate. D-Ribose 5-phosphate + D-Glyceraldehyde 3-phosphate + L-Glutamine <=> Pyridoxal phosphate + L-Glutamate + 3 H2O + Orthophosphate (R10089, EC 4.3.3.6). Catalysed by pyridoxal 5'-phosphate synthase pdxS subunit: Deipr_0165; pyridoxal 5'-phosphate synthase pdxT subunit: Deipr_0166.
4-Amino-4-deoxychorismate => 4-Aminobenzoate. 4-Amino-4-deoxychorismate <=> 4-Aminobenzoate + Pyruvate (R05553, EC 4.1.3.38). Catalysed by 4-amino-4-deoxychorismate lyase: Deipr_0294.
Phylloquinone => Phylloquinol. Phylloquinone + NADH + H+ <=> Phylloquinol + NAD+ (R03816, EC 1.6.5.2). Catalysed by NAD(P)H dehydrogenase (quinone): Deipr_2052.
Heme => Heme O. Heme + H2O + trans,trans-Farnesyl diphosphate <=> Heme O + Diphosphate (R07411, EC 2.5.1.141). Catalysed by heme o synthase: Deipr_1771.
Heme O => Heme A. Heme O + H2O + 2 Acceptor <=> Heme A + 2 Reduced acceptor (R07412, EC 1.17.99.9). Catalysed by heme a synthase: Deipr_1772.
GTP => 7,8-Dihydroneopterin 3'-triphosphate. GTP + H2O <=> 7,8-Dihydroneopterin 3'-triphosphate + Formate (R00424, EC 3.5.4.16). Catalysed by GTP cyclohydrolase IA: Deipr_0065.
7,8-Dihydroneopterin 3'-triphosphate => 6-Pyruvoyltetrahydropterin. 7,8-Dihydroneopterin 3'-triphosphate <=> 6-Pyruvoyltetrahydropterin + Triphosphate (R04286, EC 4.2.3.12). Catalysed by 6-pyruvoyltetrahydropterin/6-carboxytetrahydropterin synthase: Deipr_1261.
4-Methyl-5-(2-phosphooxyethyl)thiazole + 4-Amino-5-hydroxymethyl-2-methylpyrimidine diphosphate => Thiamin monophosphate. 4-Amino-5-hydroxymethyl-2-methylpyrimidine diphosphate + 4-Methyl-5-(2-phosphooxyethyl)thiazole <=> Diphosphate + Thiamin monophosphate (R03223, EC 2.5.1.3). Catalysed by thiamine-phosphate pyrophosphorylase: Deipr_2076.
Menaquinone => Menaquinol. Menaquinone + H+ + NADH <=> Menaquinol + NAD+ (R02964, EC 1.6.5.2). Catalysed by NAD(P)H dehydrogenase (quinone): Deipr_2052.
Dihydrofolate <=> Folate. Dihydrofolate + NAD+ <=> Folate + NADH + H+ (R02235, EC 1.5.1.3). Catalysed by dihydrofolate reductase: Deipr_1760.
Folate => Tetrahydrofolate. Tetrahydrofolate + 2 NAD+ <=> Folate + 2 NADH + 2 H+ (R00937, EC 1.5.1.3). Catalysed by dihydrofolate reductase: Deipr_1760.
Tetrahydrofolate <=> THF-L-glutamate. ATP + Tetrahydrofolate + L-Glutamate <=> ADP + Orthophosphate + THF-L-glutamate (R00942, EC 6.3.2.17). Catalysed by dihydrofolate synthase / folylpolyglutamate synthase: Deipr_0091, Deipr_1878.
Folate => Tetrahydrofolate. Tetrahydrofolate + 2 NADP+ <=> Folate + 2 NADPH + 2 H+ (R00940, EC 1.5.1.3). Catalysed by dihydrofolate reductase: Deipr_1760.
Dihydrofolate <=> Folate. Dihydrofolate + NADP+ <=> Folate + NADPH + H+ (R02236, EC 1.5.1.3). Catalysed by dihydrofolate reductase: Deipr_1760.
4-Amino-5-hydroxymethyl-2-methylpyrimidine => 4-Amino-2-methyl-5-(phosphooxymethyl)pyrimidine. ATP + 4-Amino-5-hydroxymethyl-2-methylpyrimidine <=> ADP + 4-Amino-2-methyl-5-(phosphooxymethyl)pyrimidine (R03471, EC 2.7.1.49). Catalysed by hydroxymethylpyrimidine/phosphomethylpyrimidine kinase: Deipr_2072.
Enzyme N6-(dihydrolipoyl)lysine <=> Enzyme N6-(lipoyl)lysine. Enzyme N6-(dihydrolipoyl)lysine + NAD+ <=> Enzyme N6-(lipoyl)lysine + NADH + H+ (R07618, EC 1.8.1.4). Catalysed by dihydrolipoyl dehydrogenase: Deipr_0027, Deipr_2271.
Pyridoxal <=> Pyridoxal phosphate. ATP + Pyridoxal <=> ADP + Pyridoxal phosphate (R00174, EC 2.7.1.35). Catalysed by pyridoxine kinase: Deipr_0020.
L-Methionine => S-Adenosyl-L-methionine. Orthophosphate + Diphosphate + S-Adenosyl-L-methionine <=> ATP + L-Methionine + H2O (R00177, EC 2.5.1.6). Catalysed by S-adenosylmethionine synthetase: Deipr_1600.
Nicotinate => Nicotinate D-ribonucleotide. Nicotinate D-ribonucleotide + Diphosphate + ADP + Orthophosphate <=> Nicotinate + 5-Phospho-alpha-D-ribose 1-diphosphate + ATP + H2O + H+ (R01724, EC 6.3.4.21). Catalysed by nicotinate phosphoribosyltransferase: Deipr_0767.
Cob(I)alamin => Cobamide coenzyme. ATP + Cob(I)alamin <=> Triphosphate + Cobamide coenzyme (R01492, EC 2.5.1.17). Catalysed by cob(I)alamin adenosyltransferase: Deipr_0899; cob(I)alamin adenosyltransferase: Deipr_2605.
Pyridoxine <=> Pyridoxine phosphate. ATP + Pyridoxine <=> ADP + Pyridoxine phosphate (R01909, EC 2.7.1.35). Catalysed by pyridoxine kinase: Deipr_0020.
L-Cysteine => [Enzyme]-S-sulfanylcysteine. [Enzyme]-cysteine + L-Cysteine <=> [Enzyme]-S-sulfanylcysteine + L-Alanine (R07460, EC 2.8.1.7). Catalysed by cysteine desulfurase: Deipr_0645.
Octanoic acid => [Lipoyl-carrier protein E2]-N6-octanoyl-L-lysine. ATP + Octanoic acid + Lipoyl-carrier protein E2 <=> [Lipoyl-carrier protein E2]-N6-octanoyl-L-lysine + AMP + Diphosphate (R12429, EC 6.3.1.20). Catalysed by lipoate---protein ligase: Deipr_1453.
7,8-Dihydrobiopterin => Tetrahydrobiopterin. Tetrahydrobiopterin + NADP+ <=> 7,8-Dihydrobiopterin + NADPH + H+ (R11765, EC 1.5.1.3). Catalysed by dihydrofolate reductase: Deipr_1760.
THF-polyglutamate <=> THF-polyglutamate. ATP + THF-polyglutamate(n) + L-Glutamate <=> ADP + Orthophosphate + THF-polyglutamate(n+1) (R04241, EC 6.3.2.17). Catalysed by dihydrofolate synthase / folylpolyglutamate synthase: Deipr_0091, Deipr_1878.

## Modules complete in this genome
Tetrahydrofolate biosynthesis, GTP => THF (M00126)
Adenine ribonucleotide biosynthesis, IMP => ADP,ATP (M00049)
Pyrimidine ribonucleotide biosynthesis, UMP => UDP/UTP,CDP/CTP (M00052)
C1-unit interconversion, prokaryotes (M00140)
Pantothenate biosynthesis, valine/L-aspartate => pantothenate (M00119)
Coenzyme A biosynthesis, pantothenate => CoA (M00120)
Lipoic acid biosynthesis, plants and bacteria, octanoyl-ACP => dihydrolipoyl-E2/H (M00881)
Molybdenum cofactor biosynthesis, GTP => molybdenum cofactor (M00880)
Pyridoxal phosphate biosynthesis, R5P + glyceraldehyde-3P + glutamine => pyridoxal-P (M00916)
Menaquinone biosynthesis, futalosine pathway (M00930)
